One subsystem of EMBL GEMs Barnesiella intestinihominis YIT 11860, a genome-scale metabolic model of Barnesiella intestinihominis YIT 11860: 21 reactions and 16 genes.
The model file names no subsystems; reactions are grouped by the subsystem or pathway that their identifiers have in BiGG, VMH, KEGG or MetaCyc, so a group may be only a fragment of its pathway.

reaction | equation | compartment | EC | gene rule | PMID
Acetylornithine deacetylase | N2-Acetyl-L-ornithine + H2O => Acetate + Ornithine | cytosol | 3.5.1.16 | HMPREF9448_RS12165 [WP_008862873_1] | -
Ornithine carbamoyltransferase | Carbamoyl phosphate + Ornithine <=> L-Citrulline + H+ + Phosphate | cytosol | 2.1.3.3 | HMPREF9448_RS11865 [WP_008862817_1] | -
Argininosuccinate synthase | L-Aspartate + ATP + L-Citrulline => AMP + N(omega)-(L-Arginino)succinate + H+ + Diphosphate | cytosol | 6.3.4.5 | argH [WP_008862396_1] or HMPREF9448_RS11040 [WP_008862653_1] | -
Argininosuccinate lyase | N(omega)-(L-Arginino)succinate <=> L-Arginine + Fumarate | cytosol | 4.3.2.1 | argH [WP_008862396_1] | -
Arginine decarboxylase | L-Arginine + H+ => Agmatine + CO2 | cytosol | 4.1.1.19 | speA [WP_008862733_1] | -
Acetylornithine transaminase | N2-Acetyl-L-ornithine + 2-Oxoglutarate <=> N-Acetyl-L-glutamate 5-semialdehyde + L-Glutamate | cytosol | 2.6.1.11 | HMPREF9448_RS11050 [WP_008862655_1] | -
N-acetyl-g-glutamyl-phosphate reductase | N-Acetyl-L-glutamate 5-semialdehyde + Nicotinamide adenine dinucleotide phosphate + Phosphate <=> N-Acetyl-L-glutamyl 5-phosphate + H+ + Nicotinamide adenine dinucleotide phosphate - reduced | cytosol | 1.2.1.38 | argC [WP_008862654_1] | -
N-acetylornithine deacetylase | N-Acetyl-L-glutamate 5-semialdehyde + H2O => Acetate + L-Glutamate 5-semialdehyde | cytosol | - | HMPREF9448_RS12165 [WP_008862873_1] | -
L-glutamate 5-semialdehyde dehydratase (spontaneous) | L-Glutamate 5-semialdehyde => 1-Pyrroline-5-carboxylate + H+ + H2O | cytosol | - | none (spontaneous) | -
Pyrroline-5-carboxylate reductase | 1-Pyrroline-5-carboxylate + 2 H+ + Nicotinamide adenine dinucleotide phosphate - reduced => Nicotinamide adenine dinucleotide phosphate + L-Proline | cytosol | 1.5.1.2 | proC [WP_008862656_1] | -
Pyrroline-5-carboxylate reductase(nadh) | 1-Pyrroline-5-carboxylate + 2 H+ + Nicotinamide adenine dinucleotide - reduced => Nicotinamide adenine dinucleotide + L-Proline | cytosol | 1.5.99.8 | proC [WP_008862656_1] | -
N-acetylglutamate synthase | Acetyl-CoA + L-Glutamate => N-Acetyl-L-glutamate + Coenzyme A + H+ | cytosol | 2.3.1.1 | - | -
Acetylglutamate kinase | N-Acetyl-L-glutamate + ATP => N-Acetyl-L-glutamyl 5-phosphate + ADP | cytosol | 2.7.2.8 | argB [WP_008862870_1] | -
Glutamate 5-kinase | ATP + L-Glutamate => ADP + L-Glutamate 5-phosphate | cytosol | 2.7.2.11 | WP_087879927.1 | -
Glutamate-5-semialdehyde dehydrogenase | L-Glutamate 5-phosphate + H+ + Nicotinamide adenine dinucleotide phosphate - reduced => L-Glutamate 5-semialdehyde + Nicotinamide adenine dinucleotide phosphate + Phosphate | cytosol | 1.2.1.41 | HMPREF9448_RS11860 [WP_008862816_1] | -
Glutamate 5 semialdehyde dehydrogenase | L-Glutamate 5-phosphate + H+ + Nicotinamide adenine dinucleotide - reduced => L-Glutamate 5-semialdehyde + Nicotinamide adenine dinucleotide + Phosphate | cytosol | 1.2.1.41 | HMPREF9448_RS11860 [WP_008862816_1] | -
Aminopeptidase (pro-gly) | H2O + L-Prolinylglycine => Glycine + L-Proline | cytosol | - | HMPREF9448_RS02375 [WP_008860984_1] or HMPREF9448_RS10115 [WP_008862469_1] | -
Carbamoyl-phosphate synthase (glutamine-hydrolysing) | 2 ATP + L-Glutamine + H2O + Bicarbonate => 2 ADP + Carbamoyl phosphate + L-Glutamate + 2 H+ + Phosphate | cytosol | 6.3.5.5 | carB [WP_008862071_1] or (carA [WP_008862070_1] and carB [WP_008862071_1]) | -
Putrescine Transaminase | 2-Oxoglutarate + Putrescine => 4-Aminobutanal + L-Glutamate | cytosol | 2.6.1.82 | - | -
Aminobutyraldehyde dehydrogenase | 4-Aminobutanal + H2O + Nicotinamide adenine dinucleotide => 4-Aminobutanoate + 2 H+ + Nicotinamide adenine dinucleotide - reduced | cytosol | 1.2.1.3 | HMPREF9448_RS08770 [WP_008862250_1] | -
Succinate-semialdehyde dehydrogenase (NADP) | H2O + Nicotinamide adenine dinucleotide phosphate + Succinic semialdehyde => 2 H+ + Nicotinamide adenine dinucleotide phosphate - reduced + Succinate | cytosol | 1.2.1.79 | - | -

Genes: HMPREF9448_RS08770, argB, HMPREF9448_RS12165, HMPREF9448_RS11050, argC, HMPREF9448_RS02375, HMPREF9448_RS10115, speA, argH, HMPREF9448_RS11040, carB, carA, HMPREF9448_RS11860, WP_087879927.1, HMPREF9448_RS11865, proC

Subsystem: Arginine and proline metabolism